Cardiolipin Biosynthesis CL(18:0/18:1(11Z)/18:0/18:1(9Z)) (SMP0028104, PW028981)

Organism: Homo sapiens
Category: Metabolic

Description
Cardiolipin (CL) is an important component of the inner mitochondrial membrane where it constitutes about 20% of the total lipid composition. It is essential for the optimal function of numerous enzymes that are involved in mitochondrial energy metabolism. (Wikipedia) Cardiolipin biosynthesis occurs mainly in the mitochondria, but there also exists an alternative synthesis route for CDP-diacylglycerol that takes place in the endoplasmic reticulum. This second route may supplement this pathway. All membrane-localized enzymes are coloured dark green in the image. First, dihydroxyacetone phosphate (or glycerone phosphate) from glycolysis is used by the cytosolic enzyme glycerol-3-phosphate dehydrogenase [NAD(+)] to synthesize sn-glycerol 3-phosphate. Second, the mitochondrial outer membrane enzyme glycerol-3-phosphate acyltransferase esterifies an acyl-group to the sn-1 position of sn-glycerol 3-phosphate to form 1-acyl-sn-glycerol 3-phosphate (lysophosphatidic acid or LPA). Third, the enzyme 1-acyl-sn-glycerol-3-phosphate acyltransferase converts LPA into phosphatidic acid (PA or 1,2-diacyl-sn-glycerol 3-phosphate) by esterifying an acyl-group to the sn-2 position of the glycerol backbone. PA is then transferred to the inner mitochondrial membrane to continue cardiolipin synthesis. Fourth, magnesium-dependent phosphatidate cytidylyltransferase catalyzes the conversion of PA into CDP-diacylglycerol. Fifth, CDP-diacylglycerol--glycerol-3-phosphate 3-phosphatidyltransferase synthesizes phosphatidylglycerophosphate (PGP). Sixth, phosphatidylglycerophosphatase and protein-tyrosine phosphatase dephosphorylates PGP to form phosphatidylglycerol (PG). Last, cardiolipin synthase catalyzes the synthesis of cardiolipin by transferring a phosphatidyl group from a second CDP-diacylglycerol to PG. It requires a divalent metal cation cofactor.

Reactions
1. NADH + Dihydroxyacetone phosphate + Hydrogen Ion => NAD + Glycerol 3-phosphate; catalyst: Glycerol-3-phosphate dehydrogenase [NAD(+)], cytoplasmic (GPD1)
2. Stearoyl-CoA + Glycerol 3-phosphate => Coenzyme A + LPA(18:0/0:0); catalyst: Glycerol-3-phosphate acyltransferase 1, mitochondrial (GPAM)
3. LPA(18:0/0:0) + cis-Vaccenoyl-CoA => Coenzyme A + PA(18:0/18:1(11Z)); catalyst: 1-acyl-sn-glycerol-3-phosphate acyltransferase epsilon (AGPAT5)
4. Cytidine triphosphate + PA(18:0/18:1(11Z)) => CDP-DG(18:0/18:1(11Z)) + Pyrophosphate; catalyst: Phosphatidate cytidylyltransferase 2 (CDS2); EC 2.7.7.41
5. CDP-DG(18:0/18:1(11Z)) + Glycerol 3-phosphate => Cytidine monophosphate + PGP(18:0/18:1(11Z)); catalyst: CDP-diacylglycerol--glycerol-3-phosphate 3-phosphatidyltransferase, mitochondrial (PGS1); EC 2.7.8.5
6. Water + PGP(18:0/18:1(11Z)) => PG(18:0/18:1(11Z)) + Phosphate; catalyst: Phosphatidylglycerophosphatase and protein-tyrosine phosphatase 1 (PTPMT1)
7. PG(18:0/18:1(11Z)) + CDP-DG(18:0/18:1(9Z)) => Cytidine monophosphate + CL(18:0/18:1(11Z)/18:0/18:1(9Z)); catalyst: Cardiolipin synthase (CRLS1)

Linked pathways
Glycolysis via Dihydroxyacetone phosphate

Proteins
Phosphatidate cytidylyltransferase 2 (CDS2, O95674); Cardiolipin synthase (CRLS1, Q9UJA2); CDP-diacylglycerol--glycerol-3-phosphate 3-phosphatidyltransferase, mitochondrial (PGS1, Q32NB8); Glycerol-3-phosphate acyltransferase 1, mitochondrial (GPAM, Q9HCL2); Glycerol-3-phosphate dehydrogenase [NAD(+)], cytoplasmic (GPD1, P21695); Phosphatidylglycerophosphatase and protein-tyrosine phosphatase 1 (PTPMT1, Q8WUK0); 1-acyl-sn-glycerol-3-phosphate acyltransferase epsilon (AGPAT5, Q9NUQ2)

Metabolites
CDP-DG(18:0/18:1(11Z)); CDP-DG(18:0/18:1(9Z)); CL(18:0/18:1(11Z)/18:0/18:1(9Z)); Coenzyme A; Cytidine monophosphate; Cytidine triphosphate; Dihydroxyacetone phosphate; Glycerol 3-phosphate; Hydrogen Ion; LPA(18:0/0:0); NAD; NADH; PA(18:0/18:1(11Z)); PG(18:0/18:1(11Z)); PGP(18:0/18:1(11Z)); Phosphate; Pyrophosphate; Stearoyl-CoA; Water; cis-Vaccenoyl-CoA

References
PMID 16678169, PMID 21173190, PMID 22409430, PMID 18238778, PMID 16460752, PMID 24549054, PMID 7772607, PMID 14702039, PMID 17974005